iECO111_1330 (pascalaldo/bigg_models_data): genome-scale metabolic model of an organism or community that the file does not name
File iECO111_1330.xml in the GitHub repository pascalaldo/bigg_models_data.

The model has 2762 reactions, 2351 metabolites and 1327 genes. Metabolites by compartment: cytosol 1107, extracellular space 769, periplasm 475.

Subsystems (reactions, genes):
- Exchange and demand reactions: 343, 0
- Transport, Inner Membrane: 322, 232
- Transport, Outer Membrane Porin: 271, 7
- Glycerophospholipid Metabolism: 246, 24
- Cofactor and Prosthetic Group Biosynthesis: 228, 180
- Alternate Carbon Metabolism: 191, 172
- Nucleotide Salvage Pathway: 141, 78
- Cell Envelope Biosynthesis: 128, 46
- Inorganic Ion Transport and Metabolism: 126, 73
- Lipopolysaccharide Biosynthesis / Recycling: 56, 43
- Exchange: 54, 6
- Membrane Lipid Metabolism: 52, 14
- Oxidative Phosphorylation: 51, 86
- Transport, Outer Membrane: 46, 24
- Arginine and Proline Metabolism: 41, 40
- Murein Recycling: 38, 29
- Unassigned: 28, 34
- Purine and Pyrimidine Biosynthesis: 26, 22
- Tyrosine, Tryptophan, and Phenylalanine Metabolism: 23, 24
- tRNA Charging: 22, 23
- Glycolysis/Gluconeogenesis: 22, 31
- Transport: 22, 15
- Transport Outer Membrane Porin: 21, 6
- Threonine and Lysine Metabolism: 19, 19
- Valine, Leucine, and Isoleucine Metabolism: 16, 15
- Aromatic Acid Breakdown: 16, 17
- Murein Biosynthesis: 15, 10
- Citric Acid Cycle: 14, 21
- Cysteine Metabolism: 14, 25
- Methionine Metabolism: 14, 13
- Glycine and Serine Metabolism: 14, 14
- Reactions with no subsystem: 13, 9
- Nitrogen Metabolism: 13, 16
- Pentose Phosphate Pathway: 12, 12
- Pyruvate Metabolism: 11, 38
- Alanine and Aspartate Metabolism: 10, 13
- Histidine Metabolism: 10, 9
- Methylglyoxal Metabolism: 9, 8
- Folate Metabolism: 9, 10
- 4 hydroxyphenylacetate catabolism: 9, 8
- Anaplerotic Reactions: 8, 10
- Transport Inner Membrane: 7, 5
- Inner Membrane: 7, 1
- Glutamate Metabolism: 6, 10
- Glyoxylate Metabolism: 4, 4
- Alternate Carbon source: 4, 6
- Lysine Metabolism: 3, 3
- penicillin breakdown: 3, 5
- Lipopolysaccharide Biosynthesis Recycling: 2, 6
- Alternate Carbon metabolism: 1, 2
- Transport Outer Membrane: 1, 5
- Histidine metabolism: 1, 0
- Translation: 1, 1
- Urea Cycle: 1, 3
- Tryptophan metabolism: 1, 1
- Tyrosine metabolism: 1, 1
- Phenylalanine Metabolism: 1, 5
- purine metabolism: 1, 1

Biomass reaction E. coli biomass objective function (iJO1366) - WT - with 53.95 GAM estimate: 0.000248 [4Fe-4S] iron-sulfur cluster [cytosol] + 0.001961 Phosphatidylglycerol (dioctadec-11-enoyl, n-C18:1) [periplasm] + 0.000116 bis-molybdopterin guanine dinucleotide [cytosol] + 0.246506 L-Threonine [cytosol] + 0.129799 CTP [cytosol] + 0.012747 phosphatidylethanolamine (dioctadec-11-enoyl, n-C18:1) [periplasm] + 0.282306 L-Isoleucine [cytosol] + 0.055234 L-Tryptophan [cytosol] + 0.000605 two disacharide linked murein units, tripeptide crosslinked tetrapeptide (A2pm->D-ala) (middle of chain) [periplasm] + 0.004952 Calcium [cytosol] + 0.000279 Acetyl-CoA [cytosol] + 0.000223 Enterochelin [cytosol] + 0.000223 Adenosylcobalamin [cytosol] + 0.005707 Phosphatidylglycerol (dihexadecanoyl, n-C16:0) [cytosol] + 0.000223 Ubiquinol-8 [cytosol] + 0.234232 L-Asparagine [cytosol] + 0.000223 Thiamine diphosphate [cytosol] + 0.234232 L-Aspartate [cytosol] + 0.149336 L-Methionine [cytosol] + 0.000223 10-Formyltetrahydrofolate [cytosol] + 0.006388 Fe2+ [cytosol] + 7e-06 molybdopterin guanine dinucleotide [cytosol] + 0.180021 L-Phenylalanine [cytosol] + 0.025612 dCTP [cytosol] + 0.002288 Phosphatidylglycerol (dioctadec-11-enoyl, n-C18:1) [cytosol] + 0.255712 L-Glutamate [cytosol] + 0.000673 three disacharide linked murein units (tetrapeptide crosslinked tetrapeptide (A2pm->D-ala) & tetrapeptide corsslinked tetrapeptide (A2pm->D-ala)) (middle of chain) [periplasm] + 0.499149 L-Alanine [cytosol] + 0.006744 Spermidine [cytosol] + 0.024805 dTTP [cytosol] + 48.7529 H2O [cytosol] + 0.209121 GTP [cytosol] + 3.1e-05 Malonyl-CoA [cytosol] + 9.8e-05 Succinyl-CoA [cytosol] + 0.000112 Nicotinamide adenine dinucleotide phosphate [cytosol] + 4.5e-05 Nicotinamide adenine dinucleotide - reduced [cytosol] + 2.4e-05 Co2+ [cytosol] + 0.437778 L-Leucine [cytosol] + 0.00229 cardiolipin (tetrahexadec-9-enoyl, n-C16:1) [periplasm] + 0.004957 phosphatidylethanolamine (dioctadec-11-enoyl, n-C18:1) [cytosol] + 2.5e-05 [2Fe-2S] iron-sulfur cluster [cytosol] + 0.209684 L-Serine [cytosol] + 0.000674 Cu2+ [cytosol] + 0.000223 5-Methyltetrahydrofolate [cytosol] + 0.000223 Menaquinol 8 [cytosol] + 0.00118 cardiolipin (tetraoctadec-11-enoyl, n-C18:1) [periplasm] + 0.008151 core oligosaccharide lipid A [extracellular space] + 0.411184 L-Valine [cytosol] + 0.03327 Putrescine [cytosol] + 0.000223 Riboflavin [cytosol] + 7e-06 Molybdate [cytosol] + 0.133993 L-Tyrosine [cytosol] + 0.18569 potassium [cytosol] + 0.595297 Glycine [cytosol] + 0.000223 Flavin adenine dinucleotide oxidized [cytosol] + 0.031798 phosphatidylethanolamine (dihexadecanoyl, n-C16:0) [periplasm] + 0.008253 magnesium [cytosol] + 0.140101 UTP [cytosol] + 0.000223 Pyridoxal 5'-phosphate [cytosol] + 0.000223 5,6,7,8-Tetrahydrofolate [cytosol] + 0.001345 two linked disacharide tripeptide murein units (uncrosslinked, middle of chain) [periplasm] + 0.004952 Chloride [cytosol] + 0.000223 2-Demethylmenaquinol 8 [cytosol] + 0.000223 Protoheme [cytosol] + 0.012366 phosphatidylethanolamine (dihexadecanoyl, n-C16:0) [cytosol] + 0.000658 Mn2+ [cytosol] + 0.007428 Fe3+ [cytosol] + 0.000307 nickel [cytosol] + 0.000223 Reduced glutathione [cytosol] + 0.000223 chorismate [cytosol] + 0.012379 Ammonium [cytosol] + 0.000223 5,10-Methylenetetrahydrofolate [cytosol] + 0.000223 Heme O [cytosol] + 0.024805 dATP [cytosol] + 0.002944 cardiolipin (tetrahexadecanoyl, n-C16:0) [periplasm] + 0.004892 Phosphatidylglycerol (dihexadecanoyl, n-C16:0) [periplasm] + 0.000223 Siroheme [cytosol] + 0.025612 dGTP [cytosol] + 0.004126 Sulfate [cytosol] + 7e-06 molybdopterin cytosine dinucleotide [cytosol] + 0.000168 Coenzyme A [cytosol] + 3e-06 lipoate (protein bound) [cytosol] + 5.5e-05 Undecaprenyl diphosphate [cytosol] + 0.214798 L-Proline [cytosol] + 0.28742 L-Arginine [cytosol] + 0.000223 S-Adenosyl-L-methionine [cytosol] + 0.088988 L-Cysteine [cytosol] + 0.009618 phosphatidylethanolamine (dihexadec-9enoyl, n-C16:1) [cytosol] + 0.154187 Glycogen [cytosol] + 0.003805 Phosphatidylglycerol (dihexadec-9-enoyl, n-C16:1) [periplasm] + 0.001787 Nicotinamide adenine dinucleotide [cytosol] + 0.005448 two disacharide linked murein units, tetrapeptide corsslinked tetrapeptide (A2pm->D-ala) (middle of chain) [periplasm] + 0.024732 phosphatidylethanolamine (dihexadec-9enoyl, n-C16:1) [periplasm] + 0.000335 Nicotinamide adenine dinucleotide phosphate - reduced [cytosol] + 0.004439 Phosphatidylglycerol (dihexadec-9-enoyl, n-C16:1) [cytosol] + 0.255712 L-Glutamine [cytosol] + 2e-06 Biotin [cytosol] + 54.12 ATP [cytosol] + 0.092056 L-Histidine [cytosol] + 0.000324 Zinc [cytosol] + 0.333448 L-Lysine [cytosol] + 0.005381 two linked disacharide tetrapeptide murein units (uncrosslinked, middle of chain) [periplasm] => 53.95 ADP [cytosol] + 0.749831 Diphosphate [cytosol] + 53.9459 Phosphate [cytosol] + 53.95 H+ [cytosol]

Biomass reaction E. coli biomass objective function (iJO1366) - core - with 53.95 GAM estimate: 0.00026 [4Fe-4S] iron-sulfur cluster [cytosol] + 0.000122 bis-molybdopterin guanine dinucleotide [cytosol] + 0.253687 L-Threonine [cytosol] + 0.133508 CTP [cytosol] + 0.013894 two disacharide linked murein units, pentapeptide crosslinked tetrapeptide (A2pm->D-ala) (middle of chain) [periplasm] + 0.290529 L-Isoleucine [cytosol] + 0.056843 L-Tryptophan [cytosol] + 0.005205 Calcium [cytosol] + 0.000576 Coenzyme A [cytosol] + 0.241055 L-Asparagine [cytosol] + 0.000223 Thiamine diphosphate [cytosol] + 0.241055 L-Aspartate [cytosol] + 0.006715 Fe2+ [cytosol] + 0.185265 L-Phenylalanine [cytosol] + 0.26316 L-Glutamate [cytosol] + 0.513689 L-Alanine [cytosol] + 0.026166 dTTP [cytosol] + 0.019456 KDO(2)-lipid IV(A) [extracellular space] + 0.215096 GTP [cytosol] + 0.02106 phosphatidylethanolamine (dihexadec-9enoyl, n-C16:1) [periplasm] + 0.000447 Nicotinamide adenine dinucleotide phosphate [cytosol] + 0.027017 dCTP [cytosol] + 2.5e-05 Co2+ [cytosol] + 0.450531 L-Leucine [cytosol] + 2.6e-05 [2Fe-2S] iron-sulfur cluster [cytosol] + 0.215792 L-Serine [cytosol] + 0.000709 Cu2+ [cytosol] + 0.000223 2-Octaprenyl-6-hydroxyphenol [cytosol] + 0.000223 Riboflavin [cytosol] + 7e-06 Molybdate [cytosol] + 0.137896 L-Tyrosine [cytosol] + 0.195193 potassium [cytosol] + 0.612638 Glycine [cytosol] + 0.000223 Flavin adenine dinucleotide oxidized [cytosol] + 0.045946 phosphatidylethanolamine (dihexadecanoyl, n-C16:0) [periplasm] + 0.008675 magnesium [cytosol] + 2e-06 Biotin [cytosol] + 0.000223 Pyridoxal 5'-phosphate [cytosol] + 0.000223 5,6,7,8-Tetrahydrofolate [cytosol] + 0.005205 Chloride [cytosol] + 0.000223 Protoheme [cytosol] + 0.017868 phosphatidylethanolamine (dihexadecanoyl, n-C16:0) [cytosol] + 0.001831 Nicotinamide adenine dinucleotide [cytosol] + 0.007808 Fe3+ [cytosol] + 0.000323 nickel [cytosol] + 48.6015 H2O [cytosol] + 0.013013 Ammonium [cytosol] + 0.000223 5,10-Methylenetetrahydrofolate [cytosol] + 0.026166 dATP [cytosol] + 0.000223 Siroheme [cytosol] + 0.027017 dGTP [cytosol] + 0.004338 Sulfate [cytosol] + 5.5e-05 Undecaprenyl diphosphate [cytosol] + 0.221055 L-Proline [cytosol] + 0.295792 L-Arginine [cytosol] + 0.000223 S-Adenosyl-L-methionine [cytosol] + 0.09158 L-Cysteine [cytosol] + 0.054154 phosphatidylethanolamine (dihexadec-9enoyl, n-C16:1) [cytosol] + 0.000691 Mn2+ [cytosol] + 0.423162 L-Valine [cytosol] + 0.26316 L-Glutamine [cytosol] + 0.144104 UTP [cytosol] + 0.153686 L-Methionine [cytosol] + 54.1248 ATP [cytosol] + 0.094738 L-Histidine [cytosol] + 0.000341 Zinc [cytosol] + 0.343161 L-Lysine [cytosol] + 0.000223 10-Formyltetrahydrofolate [cytosol] => 53.95 ADP [cytosol] + 0.773903 Diphosphate [cytosol] + 53.9457 Phosphate [cytosol] + 53.95 H+ [cytosol]